One subsystem of Lactobacillus_reuteri_MM2_3_ (opencobra/cobratoolbox), a genome-scale metabolic model of Limosilactobacillus reuteri MM2-3: 8 reactions and 4 genes.

reaction | equation | compartment | EC | gene rule | PMID
acetyl-CoA C-acyltransferase (butanoyl-CoA) (r) | Acetyl-CoA + Butanoyl-CoA ⇌ CoA + 3-Oxohexanoyl-CoA | cytosol | 2.3.1.16, 2.3.1.9 | 585517.3.peg.459 or 585517.3.peg.459 | -
acetyl-CoA C-acyltransferase (hexanoyl-CoA) (r) | Acetyl-CoA + Hexanoyl-CoA (n-C6:0CoA) ⇌ CoA + 3-Oxooctanoyl-CoA | cytosol | 2.3.1.9 | 585517.3.peg.459 | -
acetyl-CoA C-acyltransferase (octanoyl-CoA) (r) | Acetyl-CoA + Octanoyl-CoA (n-C8:0CoA) ⇌ CoA + 3-Oxodecanoyl-CoA | cytosol | 2.3.1.16, 2.3.1.9 | 585517.3.peg.459 | -
acetyl-CoA C-acyltransferase (decanoyl-CoA) (r) | Acetyl-CoA + Decanoyl-CoA (n-C10:0CoA) ⇌ CoA + 3-Oxododecanoyl-CoA | cytosol | 2.3.1.9 | 585517.3.peg.459 | -
acetyl-CoA C-acyltransferase (dodecanoyl-CoA) (r) | Acetyl-CoA + Dodecanoyl-CoA (n-C12:0CoA) ⇌ CoA + 3-Oxotetradecanoyl-CoA | cytosol | 2.3.1.16, 2.3.1.9 | 585517.3.peg.459 | -
acetyl-CoA C-acyltransferase (tetradecanoyl-CoA) (r) | Acetyl-CoA + Tetradecanoyl-CoA (n-C14:0CoA) ⇌ CoA + 3-oxopalmitoyl-CoA(4-) | cytosol | 2.3.1.155, 2.3.1.16, 2.3.1.9 | 585517.3.peg.459 | -
Acetyl-CoA ACP transacylase | acyl carrier protein + Acetyl-CoA ⇌ CoA + Acetyl-ACP | cytosol | 2.3.1.-, 2.3.1.179, 2.3.1.180 | 585517.3.peg.896 and 585517.3.peg.900 | -
Malonyl-CoA-ACP transacylase | acyl carrier protein + Malonyl-CoA ⇌ CoA + Malonyl-[acyl-carrier protein] | cytosol | 2.3.1.-, 2.3.1.0, 2.3.1.39 | 585517.3.peg.898 | -

Genes: 585517.3.peg.459, 585517.3.peg.896, 585517.3.peg.900, 585517.3.peg.898

Subsystem: Fatty acid oxidation